SRR9205675.asm1 (Gibbons-Lab/2021_microbiome_course_data): Oxidative Phosphorylation
Organism: an organism or community that the file does not name
24 reactions and 37 genes.
The model file names no subsystems; reactions are grouped by the subsystem or pathway that their identifiers have in BiGG, VMH, KEGG or MetaCyc, so a group may be only a fragment of its pathway.

- ADP [cytosol] + 4 H+ [periplasm] + Phosphate [cytosol] <=> ATP [cytosol] + H2O [cytosol] + 3 H+ [cytosol]. ATP synthase (four protons for one ATP) (periplasm) (EC 3.6.3.14), encoded by (k141_155_14 and k141_155_21) or (k141_155_21 and k141_155_22) or (k141_155_14 and k141_155_17 and k141_155_21) or (k141_155_14 and k141_155_17 and k141_155_19 and k141_155_21).
- ATP [cytosol] + Calcium [extracellular space] + H2O [cytosol] => ADP [cytosol] + Calcium [cytosol] + H+ [cytosol] + Phosphate [cytosol]. Calcium transport via ABC system (EC 3.6.3.8), encoded by k141_41_48.
- 2 H+ [cytosol] + 0.5 O2 [cytosol] + Ubiquinol-8 [cytosol] => H2O [cytosol] + 2 H+ [extracellular space] + Ubiquinone-8 [cytosol]. Cytochrome oxidase bd (ubiquinol-8: 2 protons), encoded by k141_186_86.
- 2 H+ [cytosol] + 0.5 O2 [cytosol] + Ubiquinol-8 [cytosol] => H2O [cytosol] + 2 H+ [periplasm] + Ubiquinone-8 [cytosol]. Cytochrome oxidase bd (ubiquinol-8: 2 protons) (periplasm), encoded by k141_186_86.
- Hydrogen [cytosol] + 2 H+ [cytosol] + Ubiquinone-8 [cytosol] => 2 H+ [periplasm] + Ubiquinol-8 [cytosol]. Hydrogenase (ubiquinone-8: 2 protons) (periplasm), encoded by k141_50_63.
- L-Lactate + Ubiquinone-8 => Pyruvate + Ubiquinol-8 in the cytosol. L-Lactate dehydrogenase (ubiquinone) (EC 1.1.2.3), encoded by k141_54_75.
- H2O + Pyruvate + Ubiquinone-8 => Acetate + CO2 + Ubiquinol-8 in the cytosol. Pyruvate oxidase, encoded by k141_13_35.
- 4 H+ [cytosol] + Nicotinamide adenine dinucleotide - reduced [cytosol] + Ubiquinone-8 [cytosol] => 3 H+ [periplasm] + Nicotinamide adenine dinucleotide [cytosol] + Ubiquinol-8 [cytosol]. NADH dehydrogenase (ubiquinone-8 & 3 protons) (periplasm) (EC 1.6.5.3), encoded by (k141_164_3 and k141_50_57 and k141_50_59 and k141_50_61 and k141_50_62 and k141_50_63 and k141_50_64) or (k141_164_3 and k141_50_55 and k141_50_57 and k141_50_59 and k141_50_61 and k141_50_62 and k141_50_63 and k141_50_64) or (k141_164_1 and k141_164_3 and k141_50_55 and k141_50_57 and k141_50_58 and k141_50_59 and k141_50_62 and k141_50_63 and k141_50_64).
- 2-Demethylmenaquinone 8 [cytosol] + 4 H+ [cytosol] + Nicotinamide adenine dinucleotide - reduced [cytosol] => 2-Demethylmenaquinol 8 [cytosol] + 3 H+ [periplasm] + Nicotinamide adenine dinucleotide [cytosol]. NADH dehydrogenase (demethylmenaquinone-8 & 3 protons) (periplasm) (EC 1.6.5.3), encoded by (k141_164_3 and k141_50_57 and k141_50_59 and k141_50_61 and k141_50_62 and k141_50_63 and k141_50_64) or (k141_164_3 and k141_50_55 and k141_50_57 and k141_50_59 and k141_50_61 and k141_50_62 and k141_50_63 and k141_50_64).
- H+ + Nicotinamide adenine dinucleotide - reduced + Ubiquinone-8 => Nicotinamide adenine dinucleotide + Ubiquinol-8 in the cytosol. NADH dehydrogenase (ubiquinone-8 ), encoded by k141_119_151 or k141_50_55 or (k141_164_1 and k141_164_3 and k141_50_56 and k141_50_57 and k141_50_59 and k141_50_61 and k141_50_62 and k141_50_63).
- 2-Demethylmenaquinone 8 + H+ + Nicotinamide adenine dinucleotide - reduced => 2-Demethylmenaquinol 8 + Nicotinamide adenine dinucleotide in the cytosol. NADH dehydrogenase (demethylmenaquinone-8 & 0 protons), encoded by k141_119_151 or (k141_164_3 and k141_50_57 and k141_50_59 and k141_50_61 and k141_50_62 and k141_50_63 and k141_50_64) or (k141_164_1 and k141_164_3 and k141_50_56 and k141_50_57 and k141_50_59 and k141_50_61 and k141_50_62 and k141_50_63).
- Nicotinamide adenine dinucleotide + Nicotinamide adenine dinucleotide phosphate - reduced => Nicotinamide adenine dinucleotide - reduced + Nicotinamide adenine dinucleotide phosphate in the cytosol. NAD transhydrogenase (EC 1.6.1.1, 1.6.1.2, 1.6.1.3), encoded by k141_108_76 or k141_119_156 or k141_119_168 or k141_54_86.
- 5 H+ + 3 Nicotinamide adenine dinucleotide - reduced + Nitrite => 2 H2O + 3 Nicotinamide adenine dinucleotide + Ammonium in the cytosol. Nitrite Reductase (NADH) (EC 1.7.1.15, 1.7.1.4), encoded by k141_41_7.
- ATP + Phosphate => ADP + Diphosphate in the cytosol. Polyphosphate kinase, encoded by k141_120_28 or k141_144_25 or k141_8_58.
- ATP + Diphosphate => ADP + Inorganic triphosphate in the cytosol. Polyphosphate kinase, encoded by k141_120_28 or k141_144_25 or k141_8_58.
- 2 O2 + Ubiquinol-8 => 2 H+ + 2 Superoxide anion + Ubiquinone-8 in the cytosol. Quinol monooxygenase (Ubiquinol-8), no gene assigned.
- Flavin adenine dinucleotide reduced + Ubiquinone-8 => Flavin adenine dinucleotide oxidized + Ubiquinol-8 in the cytosol. Succinate dehyrdogenase, encoded by k141_114_45.
- Ubiquinone-8 + Succinate => Fumarate + Ubiquinol-8 in the cytosol. Succinate dehydrogenase (irreversible), encoded by k141_42_29 or (k141_107_129 and k141_42_29).
- 2 H+ [periplasm] + Nicotinamide adenine dinucleotide - reduced [cytosol] + Nicotinamide adenine dinucleotide phosphate [cytosol] => 2 H+ [cytosol] + Nicotinamide adenine dinucleotide [cytosol] + Nicotinamide adenine dinucleotide phosphate - reduced [cytosol]. NAD(P) transhydrogenase (periplasm) (EC 1.6.1.1), encoded by k141_108_76 or k141_119_168.
- H+ + Nicotinamide adenine dinucleotide phosphate - reduced + Oxidized thioredoxin => Nicotinamide adenine dinucleotide phosphate + Reduced thioredoxin in the cytosol. Thioredoxin reductase (NADPH) (EC 1.6.4.5, 1.8.1.9), encoded by k141_108_76 or k141_110_10 or k141_173_20 or k141_89_143 or k141_93_60 or (k141_173_20 and k141_93_60) or (k141_89_143 and k141_93_60).
- 2 H+ [cytosol] + Menaquinol 8 [cytosol] + 0.5 O2 [cytosol] => H2O [cytosol] + 2 H+ [periplasm] + Menaquinone 8 [cytosol]. Cytochrome oxidase bd (menaquinol-8: 2 protons) (periplasm), encoded by k141_186_86 or (k141_118_10 and k141_186_86).
- L-Lactate + Menaquinone 8 => Menaquinol 8 + Pyruvate in the cytosol. L-Lactate dehydrogenase (menaquinone) (EC 1.1.2.3), encoded by k141_54_75.
- H+ + Menaquinone 8 + Nicotinamide adenine dinucleotide - reduced => Menaquinol 8 + Nicotinamide adenine dinucleotide in the cytosol. NADH dehydrogenase (menaquinone-8 & 0 protons), encoded by k141_119_151 or (k141_164_3 and k141_50_57 and k141_50_59 and k141_50_61 and k141_50_62 and k141_50_63 and k141_50_64) or (k141_164_1 and k141_164_3 and k141_50_56 and k141_50_57 and k141_50_59 and k141_50_61 and k141_50_62 and k141_50_63).
- 4 H+ [cytosol] + Menaquinone 8 [cytosol] + Nicotinamide adenine dinucleotide - reduced [cytosol] => 3 H+ [periplasm] + Menaquinol 8 [cytosol] + Nicotinamide adenine dinucleotide [cytosol]. NADH dehydrogenase (menaquinone-8 & 3 protons) (periplasm) (EC 1.6.5.3), encoded by (k141_164_3 and k141_50_57 and k141_50_59 and k141_50_61 and k141_50_62 and k141_50_63 and k141_50_64) or (k141_164_3 and k141_50_55 and k141_50_57 and k141_50_59 and k141_50_61 and k141_50_62 and k141_50_63 and k141_50_64).

Genes: k141_155_14, k141_155_21, k141_155_22, k141_155_17, k141_155_19, k141_41_48, k141_186_86, k141_118_10, k141_50_63, k141_54_75, k141_119_151, k141_164_3, k141_50_57, k141_50_59, k141_50_61, k141_50_62, k141_50_64, k141_164_1, k141_50_56, k141_50_55, k141_50_58, k141_108_76, k141_119_156, k141_119_168, k141_54_86, k141_41_7, k141_13_35, k141_120_28, k141_144_25, k141_8_58, k141_114_45, k141_42_29, k141_107_129, k141_110_10, k141_173_20, k141_89_143, k141_93_60